Steroid biosynthesis in an organism or community that the file does not name
Subsystem of iJV803_M_album_BG8_GEM (juanvillada/iJV803), a genome-scale metabolic model of an organism or community that the file does not name. It holds 3 reactions and 2 genes.
The model file names no subsystems; reactions are grouped by the subsystem or pathway that their identifiers have in BiGG, VMH, KEGG or MetaCyc, so a group may be only a fragment of its pathway.

- Adenosyl-L-methionine-c + Cycloartenol-c <=> H-e + Adenosyl-homocysteine-c + 24-Methylenecycloartanol-c in the cytosol. rxn07312 (EC 2.1.1.41), encoded by Malb_278.
- H2O-e + Cholesterol-ester-c <=> H-e + Carboxylic-acid-c + Cholesterol-c in the cytosol. cholesterol ester acylhydrolase (EC 3.1.1.13), encoded by Malb_4056.
- Adenosyl-L-methionine-c + Zymosterol-c <=> H-e + Adenosyl-homocysteine-c + Fecosterol-c in the cytosol. S-Adenosyl-L-methionine:zymosterol C-methyltransferase (EC 2.1.1.41), encoded by Malb_278.

Genes: Malb_278, Malb_4056